One subsystem of AGORA2 Streptococcus agalactiae MRI Z1 025, a genome-scale metabolic model of Streptococcus agalactiae MRI Z1 025, version 2.01: 10 reactions and 14 genes.

1. D-Glyceraldehyde 3-phosphate phosphatase
   L-arginine + Glyceraldehyde 3-phosphate ⇌ proton + L-N2-(2-Carboxyethyl)arginine + hydrogenphosphate  (cytosol)
   Genes: murA [WP_000357877.1] or WP_001226242.1 or SAG0143_RS116795 or SAG0143_RS116680

2. Carboxylic Acid Dissociation, EC 4.2.1.1
   Carbon dioxide + Water ⇌ proton + Bicarbonate  (cytosol)
   Genes: SAG0143_RS117380 or (WP_000214742.1 or QOR44_RS02155 [WP_000683375.1])

3. Peptidylproline Cis-Trans-Isomerase, EC 5.2.1.8
   Peptidylproline-(Omega=0) ⇌ Peptidylproline-(Omega=180)  (cytosol)
   Genes: WP_017285412.1

4. S-Adenosyl-L-Methionine:tRNA Guanine N7-Methyltransferase;, EC 2.1.1.33
   tRNA-Containing-N7-Methylguanine + S-Adenosyl-L-homocysteine + proton ⇌ tRNA-Guanine + S-Adenosyl-L-methionine  (cytosol)
   Genes: WP_000176353.1 or WP_017648064.1

5. alcohol:NAD+ oxidoreductase
   2-Hydroxymethylnaphthalene + Nicotinamide adenine dinucleotide ⇌ 2-Naphthaldehyde + proton + Nicotinamide adenine dinucleotide - reduced  (cytosol)
   Genes: QOR44_RS07990 [WP_001200719.1] or SAG0143_RS114725 or SAG0143_RS114720

6. alcohol:NAD+ oxidoreductase
   1-Hydroxymethylnaphthalene + Nicotinamide adenine dinucleotide ⇌ 1-Naphthaldehyde + proton + Nicotinamide adenine dinucleotide - reduced  (cytosol)
   Genes: SAG0143_RS114725 or SAG0143_RS114720 or QOR44_RS07990 [WP_001200719.1]

7. primary_alcohol:NAD+ oxidoreductase
   Primary alcohol + Nicotinamide adenine dinucleotide ⇌ Aldehyde + proton + Nicotinamide adenine dinucleotide - reduced  (cytosol)
   Genes: QOR44_RS07990 [WP_001200719.1] or SAG0143_RS114725 or SAG0143_RS114720

8. Secondary_alcohol:NAD+ oxidoreductase
   Secondary alcohol + Nicotinamide adenine dinucleotide ⇌ proton + Ketone + Nicotinamide adenine dinucleotide - reduced  (cytosol)
   Genes: QOR44_RS07990 [WP_001200719.1] or SAG0143_RS114720 or SAG0143_RS114725

9. CTP:D-Tagatose 6-Phosphate 1-Phosphotransferase
   D-tagatofuranose 6-phosphate(2-) + CTP ⇌ D-tagatofuranose 1,6-bisphosphate(4-) + CDP + proton  (cytosol)
   Genes: SAG0143_RS117165

10. ITP:D-Tagatose 6-Phosphate 1-Phosphotransferase
   D-tagatofuranose 6-phosphate(2-) + ITP(3-) ⇌ D-tagatofuranose 1,6-bisphosphate(4-) + proton + IDP(3-)  (cytosol)
   Genes: SAG0143_RS117165

Subsystem: Miscellaneous